A KEGG organism pathway
Organism: Legionella pneumophila subsp. pneumophila Philadelphia 1 (serogroup 1) (Prokaryotes > Bacteria > other Gammaproteobacteria > Legionella)
Derived from the reference map by orthology, which does not show that the pathway is active here.

[Reactions]
* 2,5-Dichloro-carboxymethylenebut-2-en-4-olide => 2,5-Dichloro-4-oxohex-2-enedioate. 2,5-Dichloro-carboxymethylenebut-2-en-4-olide + H2O <=> 2,5-Dichloro-4-oxohex-2-enedioate (R06835, EC 3.1.1.45). Catalysed by carboxymethylenebutenolidase: lpg1635.
* cis-2-Chloro-4-carboxymethylenebut-2-en-1,4-olide => 2-Chloromaleylacetate. cis-2-Chloro-4-carboxymethylenebut-2-en-1,4-olide + H2O <=> 2-Chloromaleylacetate (R05511, EC 3.1.1.45). Catalysed by carboxymethylenebutenolidase: lpg1635.
* trans-4-Carboxymethylenebut-2-en-4-olide => 2-Maleylacetate. trans-4-Carboxymethylenebut-2-en-4-olide + H2O <=> 2-Maleylacetate (R06838, EC 3.1.1.45). Catalysed by carboxymethylenebutenolidase: lpg1635.
* cis-4-Carboxymethylenebut-2-en-4-olide => 2-Maleylacetate. cis-4-Carboxymethylenebut-2-en-4-olide + H2O <=> 2-Maleylacetate (R03893, EC 3.1.1.45). Catalysed by carboxymethylenebutenolidase: lpg1635.
* Protoanemonin => cis-Acetylacrylate. Protoanemonin + H2O <=> cis-Acetylacrylate (R05510, EC 3.1.1.45). Catalysed by carboxymethylenebutenolidase: lpg1635.
* 2,3,5-Trichlorodienelactone => 2,3,5-Trichloromaleylacetate. 2,3,5-Trichlorodienelactone + H2O <=> 2,3,5-Trichloromaleylacetate (R09136, EC 3.1.1.45). Catalysed by carboxymethylenebutenolidase: lpg1635.

This pathway is Chlorocyclohexane and chlorobenzene degradation - Legionella pneumophila subsp. pneumophila Philadelphia 1 (serogroup 1).
KEGG pathway lpn00361
Class: Metabolism > Xenobiotics biodegradation and metabolism
